Pathway: C5-Branched dibasic acid metabolism - Idiomarina loihiensis L2TR
KEGG pathway ilo00660
Organism: Idiomarina loihiensis L2TR (Prokaryotes > Bacteria > other Gammaproteobacteria > Idiomarina)
Projected from a reference pathway through KEGG orthologs, so not all of it need apply to this organism.
Class: Metabolism > Carbohydrate metabolism

Reactions
* Pyruvate => (S)-2-Acetolactate. (S)-2-Acetolactate + CO2 <=> 2 Pyruvate (R00226, EC 2.2.1.6). Catalysed by acetolactate synthase I/II/III large subunit: ilvB (IL2585).
* Itaconate <=> Itaconyl-CoA. ATP + Itaconate + CoA <=> ADP + Orthophosphate + Itaconyl-CoA (R02404, EC 6.2.1.5). Catalysed by succinyl-CoA synthetase alpha subunit: sucD (IL1500); succinyl-CoA synthetase beta subunit: sucC (IL1501).
